Organism: Homo sapiens
Category: Metabolic

Steps:
1. NADH + Dihydroxyacetone phosphate + Hydrogen Ion => NAD + Glycerol 3-phosphate; enzyme: Glycerol-3-phosphate dehydrogenase [NAD(+)], cytoplasmic (GPD1)
2. Isoeicosanoyl-CoA + Glycerol 3-phosphate => Coenzyme A + LPA(i-20:0/0:0); enzyme: Glycerol-3-phosphate acyltransferase 1, mitochondrial (GPAM)
3. Anteisopentadecanoyl-CoA + LPA(i-20:0/0:0) => Coenzyme A + PA(i-20:0/a-15:0); enzyme: 1-acyl-sn-glycerol-3-phosphate acyltransferase alpha (AGPAT1)
4. Water + PA(i-20:0/a-15:0) => DG(i-20:0/a-15:0/0:0) + Phosphate; enzyme: Phosphatidate phosphatase LPIN1 (LPIN1)
5. Isotetracosanoyl-CoA + DG(i-20:0/a-15:0/0:0) => Coenzyme A + TG(i-20:0/a-15:0/i-24:0); enzyme: Diacylglycerol O-acyltransferase 1 (DGAT1)

Linked pathways:
Glycolysis via Dihydroxyacetone phosphate

Proteins:
Glycerol-3-phosphate acyltransferase 1, mitochondrial (GPAM, Q9HCL2); Glycerol-3-phosphate dehydrogenase [NAD(+)], cytoplasmic (GPD1, P21695); 1-acyl-sn-glycerol-3-phosphate acyltransferase alpha (AGPAT1, Q99943); Diacylglycerol O-acyltransferase 1 (DGAT1, O75907); Phosphatidate phosphatase LPIN1 (LPIN1, Q14693)

Metabolites:
Anteisopentadecanoyl-CoA; Coenzyme A; DG(i-20:0/a-15:0/0:0); Dihydroxyacetone phosphate; Glycerol 3-phosphate; Hydrogen Ion; Isoeicosanoyl-CoA; Isotetracosanoyl-CoA; LPA(i-20:0/0:0); NAD; NADH; PA(i-20:0/a-15:0); Phosphate; TG(i-20:0/a-15:0/i-24:0); Water

Summary:
A triglyceride (TG, triacylglycerol, TAG, or triacylglyceride) is an ester derived from glycerol and three fatty acids. Triglycerides are the main constituents of body fat in humans and other animals, as well as vegetable fat. They are also present in the blood to enable the bidirectional transference of adipose fat and blood glucose from the liver, and are a major component of human skin oils. (Wikipedia) De novo biosynthesis of triglycerides is also known as the phosphatidic acid pathway, and it is mainly associated with the liver and adipose tissue. All membrane-localized enzymes are coloured dark green in the image. First, dihydroxyacetone phosphate (or glycerone phosphate) from glycolysis is used by the cytosolic enzyme glycerol-3-phosphate dehydrogenase [NAD(+)] to synthesize sn-glycerol 3-phosphate. Second, the mitochondrial outer membrane enzyme glycerol-3-phosphate acyltransferase esterifies an acyl-group to the sn-1 position of sn-glycerol 3-phosphate to form 1-acyl-sn-glycerol 3-phosphate (lysophosphatidic acid or LPA). The next three steps are localized to the endoplasmic reticulum membrane. The enzyme 1-acyl-sn-glycerol-3-phosphate acyltransferase converts LPA into phosphatidic acid (1,2-diacyl-sn-glycerol 3-phosphate) by esterifying an acyl-group to the sn-2 position of the glycerol backbone. Next, magnesium-dependent phosphatidate phosphatase catalyzes the conversion of phosphatidic acid into diacylglycerol. Last, the enzyme diacylglycerol O-acyltransferase synthesizes triacylglycerol from diacylglycerol and a fatty acyl-CoA.

References:
PMID 18238778, PMID 21873652, PMID 16214399, PMID 8944226, PMID 24549054, PMID 7772607, PMID 14702039, PMID 17974005

Pathway: De Novo Triacylglycerol Biosynthesis TG(i-20:0/a-15:0/i-24:0) (SMP0040271, PW041175)